Starch and sucrose metabolism in Salmonella enterica subsp enterica serovar Typhi str E98 3139
Subsystem of AGORA2 Salmonella enterica subsp enterica serovar Typhi str E98 3139, a genome-scale metabolic model of Salmonella enterica subsp enterica serovar Typhi str E98 3139, version 2.01. It holds 17 reactions and 14 genes.

reaction | equation | compartment | EC | gene rule | PMID
Amylomaltase (maltotriose) | Maltose + maltotriose → D-glucose + Maltotetraose | cytosol | 2.4.1.25 | Salmonellentericaenterica_010200006216 | -
Amylomaltase (maltotetraose) | Maltose + Maltotetraose → D-glucose + maltopentaose | cytosol | 2.4.1.25 | Salmonellentericaenterica_010200006216 | -
Amylomaltase (maltopentaose) | Maltose + maltopentaose → D-glucose + Maltohexaose | cytosol | 2.4.1.25 | Salmonellentericaenterica_010200006216 | -
Amylomaltase (maltohexaose) | Maltose + Maltohexaose → D-glucose + maltoheptaose | cytosol | 2.4.1.25 | Salmonellentericaenterica_010200006216 | -
Maltodextrin phosphorylase (maltoheptaose) | maltoheptaose + hydrogenphosphate ⇌ D-Glucose 1-phosphate + Maltohexaose | cytosol | 2.4.1.1 | Salmonellentericaenterica_010200006221 | -
Glucose-1-phosphate cytidylyltransferase (EC 2.7.7.33) | CTP + D-Glucose 1-phosphate + proton ⇌ CDPglucose + Diphosphate | cytosol | 2.7.7.33 | Salmonellentericaenterica_010200015701 | -
Maltodextrin phosphorylase (maltopentaose) | maltopentaose + hydrogenphosphate ⇌ D-Glucose 1-phosphate + Maltotetraose | cytosol | 2.4.1.1 | Salmonellentericaenterica_010200006221 | -
Maltodextrin phosphorylase (maltohexaose) | Maltohexaose + hydrogenphosphate ⇌ D-Glucose 1-phosphate + maltopentaose | cytosol | 2.4.1.1 | Salmonellentericaenterica_010200006221 | -
1,4-beta-D-Glucan glucohydrolase, reversible | cellobiose + Water ⇌ 2 beta D-glucose | cytosol | 3.2.1.21 | Salmonellentericaenterica_010200003609 | -
glycogen synthase (ADPGlc) | ADP alpha-D-glucoside(2-) → ADP + Glycogen + proton | cytosol | 2.4.1.21 | Salmonellentericaenterica_010200022199 | -
glycogen phosphorylase | Glycogen + hydrogenphosphate → D-Glucose 1-phosphate | cytosol | - | Salmonellentericaenterica_010200006221 or Salmonellentericaenterica_010200022204 | -
maltose-6-phosphate hydrolase | Water + Maltose 6-phosphate → D-Glucose 6-phosphate + D-glucose | cytosol | 3.2.1.122 | - | -
alpha,alpha-trehalose-phosphate synthase (UDP-forming) | D-Glucose 6-phosphate + UDPglucose → proton + alpha,alpha-Trehalose 6-phosphate + UDP | cytosol | 2.4.1.15 | Salmonellentericaenterica_010200002411 or Salmonellentericaenterica_010200002416 | -
trehalose-6-phosphate hydrolase | Water + alpha,alpha-Trehalose 6-phosphate → D-Glucose 6-phosphate + D-glucose | cytosol | 3.2.1.93 | Salmonellentericaenterica_010200015671 | -
maltose O-acetyltransferase | Acetyl-CoA + Maltose ⇌ Acetyl-maltose + Coenzyme A | cytosol | 2.3.1.79 | Salmonellentericaenterica_010200007616 | -
Alpha, Alpha-Trehalase | Water + Trehalose → 2 D-glucose | cytosol | 3.2.1.28 | Salmonellentericaenterica_010200020794 or Salmonellentericaenterica_010200004009 | -
UDPglucose Pyrophosphohydrolase | Water + UDPglucose → D-Glucose 1-phosphate + 2 proton + UMP | cytosol | 3.6.1.45, 3.6.1.8, 3.6.1.9 | Salmonellentericaenterica_010200019361 or Salmonellentericaenterica_010200019356 | -

Genes: Salmonellentericaenterica_010200006216, Salmonellentericaenterica_010200003609, Salmonellentericaenterica_010200015701, Salmonellentericaenterica_010200006221, Salmonellentericaenterica_010200022204, Salmonellentericaenterica_010200022199, Salmonellentericaenterica_010200007616, Salmonellentericaenterica_010200015671, Salmonellentericaenterica_010200002411, Salmonellentericaenterica_010200002416, Salmonellentericaenterica_010200020794, Salmonellentericaenterica_010200004009, Salmonellentericaenterica_010200019361, Salmonellentericaenterica_010200019356